Fatty acid biosynthesis in Helicobacter pylori 83
Subsystem of 585538.3 (emmamglass/Bacterial_Pathogens_GENRE_Database), a genome-scale metabolic model of Helicobacter pylori 83. It holds 42 reactions and 11 genes.
The model file names no subsystems; reactions are grouped by the subsystem or pathway that their identifiers have in BiGG, VMH, KEGG or MetaCyc, so a group may be only a fragment of its pathway.
Identifiers like hpx:HMPREF0462_1098 are KEGG genes, often of other species, which seem to stand in for this genome's matching genes.

- Acetyl-CoA + ATP + H2CO3 -> Malonyl-CoA + ADP + Phosphate + H+ in the cytosol. ACCOACr (EC 6.4.1.2), encoded by hpx:HMPREF0462_1098 or hps:HPSH_04090 or hpo:HMPREF4655_21183 or hpx:HMPREF0462_1097.
- H+ + Malonyl-CoA + ACP <-> Malonyl-acyl-carrierprotein- + CoA in the cytosol. FabD (EC 2.3.1.39, 2.3.1.85, 2.3.1.86), encoded by hpx:HMPREF0462_0143.
- Butyryl-ACP + Malonyl-acyl-carrierprotein- <-> CO2 + 3-Oxohexanoyl-[acp] + ACP in the cytosol. 3-oxo-hexanoyl-[acyl-carrier protein] synthase (EC 2.3.1.179, 2.3.1.180, 2.3.1.41), encoded by hpx:HMPREF0462_0857.
- D-3-Hydroxyhexanoyl-[acp] + NADP <-> 3-Oxohexanoyl-[acp] + NADPH in the cytosol. 3-Hydroxyhexanoyl-[Acyl-Carrier Protein] Reductase (EC 1.1.1.100, 2.3.1.85, 2.3.1.86), encoded by pmx:PERMA_1399 or hpx:HMPREF0462_0855.
- Myristoyl-ACP + Malonyl-acyl-carrierprotein- <-> CO2 + 3-oxohexadecanoyl-acp + ACP in the cytosol. 3-oxoacyl-[acyl-carrier-protein] synthase (EC 2.3.1.179, 2.3.1.180, 2.3.1.41), encoded by hpx:HMPREF0462_0857.
- R-3-hydroxypalmitoyl-acyl-carrierprotein- + NADP + 2 H+ <-> 3-oxohexadecanoyl-acp + NADPH in the cytosol. (3R)-3-Hydroxypalmitoyl-[acyl-carrier-protein]:NADP+ oxidoreductase (EC 1.1.1.100, 2.3.1.85, 2.3.1.86), encoded by pmx:PERMA_1399 or hpx:HMPREF0462_0855.
- Octanoyl-ACP + Malonyl-acyl-carrierprotein- <-> CO2 + 3-oxodecanoyl-acp + ACP in the cytosol. 3-oxo-decanoyl-[acyl-carrier protein] synthase (EC 2.3.1.179, 2.3.1.180, 2.3.1.41), encoded by hpx:HMPREF0462_0857.
- (R)-3-Hydroxydecanoyl-[acyl-carrier protein] + NADP <-> 3-oxodecanoyl-acp + NADPH + H+ in the cytosol. (3R)-3-Hydroxydecanoyl-[acyl-carrier-protein]:NADP+ oxidoreductase (EC 1.1.1.100, 2.3.1.85, 2.3.1.86), encoded by pmx:PERMA_1399 or hpx:HMPREF0462_0855.
- Dodecanoyl-ACP + Malonyl-acyl-carrierprotein- <-> CO2 + 3-oxotetradecanoyl-acp + ACP in the cytosol. Beta-Ketoacyl-Acp Synthetase (EC 2.3.1.179, 2.3.1.180, 2.3.1.41), encoded by hpx:HMPREF0462_0857.
- HMA + NADP <-> 3-oxotetradecanoyl-acp + NADPH in the cytosol. 3-Oxo-Meristoyl-[Acyl-Carrier Protein] Reductase (EC 1.1.1.100, 2.3.1.85, 2.3.1.86), encoded by pmx:PERMA_1399 or hpx:HMPREF0462_0855.
- H+ + Hexanoyl-ACP + Malonyl-acyl-carrierprotein- <-> CO2 + 3-oxooctanoyl-acp + ACP in the cytosol. 3-oxo-octanoyl-[acyl-carrier protein] synthase (EC 2.3.1.179, 2.3.1.180, 2.3.1.41), encoded by hpx:HMPREF0462_0857.
- (R)-3-Hydroxyoctanoyl-[acyl-carrier protein] + NADP <-> 3-oxooctanoyl-acp + NADPH + H+ in the cytosol. (3R)-3-Hydroxyoctanoyl-[acyl-carrier-protein]:NADP+ oxidoreductase (EC 1.1.1.100, 2.3.1.85, 2.3.1.86), encoded by pmx:PERMA_1399 or hpx:HMPREF0462_0855.
- Acetyl-ACP + Malonyl-acyl-carrierprotein- <-> CO2 + Acetoacetyl-ACP + ACP in the cytosol. Acetoacetyl-[Acyl-Carrier Protein] Synthase (EC 2.3.1.179, 2.3.1.180, 2.3.1.41), encoded by hpx:HMPREF0462_0857.
- (R)-3-Hydroxybutanoyl-[acyl-carrier protein] + NADP <-> Acetoacetyl-ACP + NADPH in the cytosol. (3R)-3-Hydroxybutanoyl-[acyl-carrier protein]:NADP+ oxidoreductase (EC 1.1.1.100, 2.3.1.85, 2.3.1.86), encoded by pmx:PERMA_1399 or hpx:HMPREF0462_0855.
- Decanoyl-ACP + Malonyl-acyl-carrierprotein- <-> CO2 + 3-oxododecanoyl-acp + ACP in the cytosol. 3-oxo-dodecanoyl-[acyl-carrier protein] synthase (EC 2.3.1.179, 2.3.1.180, 2.3.1.41), encoded by hpx:HMPREF0462_0857.
- D-3-Hydroxydodecanoyl-[acp] + NADP <-> 3-oxododecanoyl-acp + NADPH in the cytosol. 3-Oxo-Dodecanoyl-[Acyl-Carrier Protein] Reductase (EC 1.1.1.100, 2.3.1.85, 2.3.1.86), encoded by pmx:PERMA_1399 or hpx:HMPREF0462_0855.
- H+ + hexadecanoyl-acp + Malonyl-acyl-carrierprotein- <-> CO2 + ACP + 3-Oxostearoyl-[acp] in the cytosol. 3-Oxoacyl-[Acyl-Carrier-Protein] Synthase Homolog (EC 2.3.1.-, 2.3.1.179, 2.3.1.41), encoded by hpx:HMPREF0462_0857.
- 3-Oxostearoyl-[acp] + NADPH + H+ <-> 3-Hydroxystearoyl-[acp] + NADP in the cytosol. 3-oxoacyl-[acyl-carrier-protein] reductase (EC 1.1.1.100), encoded by pmx:PERMA_1399 or hpx:HMPREF0462_0855.
- 3-Hydroxystearoyl-[acp] <-> H2O + (2E)-Octadecenoyl-[acp] in the cytosol. 3-Hydroxyacyl-Thioester Dehydratase (EC 4.2.1.-), encoded by hpo:HMPREF4655_20237.
- Stearoyl-[acyl-carrier protein] + NAD <-> (2E)-Octadecenoyl-[acp] + NADH + H+ in the cytosol. Trans-Octadec-2-Enoyl-[Acyl-Carrier-Protein] Reductase (EC 1.3.1.-, 1.3.1.9), encoded by hex:HPF57_0213.
- Palmitate + ATP + CoA -> Palmitoyl-CoA + PPi + AMP + H+ in the cytosol. Acyl-Coenzyme A Ligase (EC 6.2.1.3), encoded by ful:C4N20_00865.
- Myristoyl-ACP + NAD <-> (2E)-Tetradecenoyl-[acp] + NADH + 2 H+ in the cytosol. C-acyltransferase(decarboxylating, oxoacyl- and enoyl-reducing) (EC 1.3.1.9, 2.3.1.86), encoded by hex:HPF57_0213.
- NADP + Myristoyl-ACP <-> NADPH + 2 H+ + (2E)-Tetradecenoyl-[acp] in the cytosol. C-acyltransferase(decarboxylating, oxoacyl- and enoyl-reducing and (EC 1.3.1.10, 2.3.1.85), encoded by hex:HPF57_0213.
- HMA <-> H2O + (2E)-Tetradecenoyl-[acp] in the cytosol. Fatty-Acid Synthase (EC 2.3.1.85, 2.3.1.86, 4.2.1.59), encoded by hpo:HMPREF4655_20237.
- (R)-3-Hydroxyoctanoyl-[acyl-carrier protein] <-> H2O + (2E)-Octenoyl-[acp] in the cytosol. Fatty-Acid Synthase (EC 2.3.1.85, 2.3.1.86, 4.2.1.58), encoded by hpo:HMPREF4655_20237.
- (2E)-Octenoyl-[acp] + NADPH + H+ <-> Octanoyl-ACP + NADP in the cytosol. Enoyl-[Acyl-Carrier-Protein] Reductase (Nadph) (N-C8:0) (EC 1.3.1.10, 1.3.1.39, 2.3.1.85), encoded by hex:HPF57_0213.
- NAD + Octanoyl-ACP <-> NADH + H+ + (2E)-Octenoyl-[acp] in the cytosol. Trans Oct-2-Enoyl-[Acp] Reductase (EC 1.3.1.9, 2.3.1.86), encoded by hex:HPF57_0213.
- D-3-Hydroxyhexanoyl-[acp] <-> H2O + (2E)-Hexenoyl-[acp] in the cytosol. Fatty-Acid Synthase (EC 2.3.1.85, 2.3.1.86, 4.2.1.58), encoded by hpo:HMPREF4655_20237.
- (2E)-Hexenoyl-[acp] + NADPH + H+ <-> Hexanoyl-ACP + NADP in the cytosol. Enoyl-[Acyl-Carrier-Protein] Reductase (Nadph) (N-C6:0) (EC 1.3.1.10, 1.3.1.39, 2.3.1.85), encoded by hex:HPF57_0213.
- NAD + Hexanoyl-ACP <-> NADH + H+ + (2E)-Hexenoyl-[acp] in the cytosol. Trans Hex-2-Enoyl-[Acp]-Reductase (EC 1.3.1.9, 2.3.1.86), encoded by hex:HPF57_0213.
- (R)-3-Hydroxydecanoyl-[acyl-carrier protein] <-> H2O + H+ + (2E)-Decenoyl-[acp] in the cytosol. Fatty-Acid Synthase (EC 2.3.1.85, 2.3.1.86, 4.2.1.58), encoded by hpo:HMPREF4655_20237.
- Decanoyl-ACP + NAD <-> (2E)-Decenoyl-[acp] + NADH + 2 H+ in the cytosol. 2enoyl-acp reductase (c10:0) (EC 1.3.1.9, 2.3.1.86), encoded by hex:HPF57_0213.
- NADPH + 2 H+ + (2E)-Decenoyl-[acp] <-> NADP + Decanoyl-ACP in the cytosol. Enoyl-[Acyl-Carrier-Protein] Reductase (Nadph) (N-C10:0) (EC 1.3.1.10, 2.3.1.85), encoded by hex:HPF57_0213.
- (R)-3-Hydroxybutanoyl-[acyl-carrier protein] <-> H2O + But-2-enoyl-[acyl-carrier protein] in the cytosol. Crotonoyl-[Acyl-Carrier-Protein] Hydratase (EC 4.2.1.58), encoded by hpo:HMPREF4655_20237.
- Butyryl-ACP + NAD <-> But-2-enoyl-[acyl-carrier protein] + NADH + 2 H+ in the cytosol. 2enoyl-acp reductase (c4:0) (EC 1.3.1.9, 2.3.1.86), encoded by hex:HPF57_0213.
- NADPH + 2 H+ + But-2-enoyl-[acyl-carrier protein] <-> NADP + Butyryl-ACP in the cytosol. Enoyl-[Acyl-Carrier-Protein] Reductase (Nadph) (N-C4:0) (EC 1.3.1.10), encoded by hex:HPF57_0213.
- D-3-Hydroxydodecanoyl-[acp] <-> H2O + (2E)-Dodecenoyl-[acp] in the cytosol. Fatty-Acid Synthase (EC 2.3.1.85, 2.3.1.86, 4.2.1.58), encoded by hpo:HMPREF4655_20237.
- NAD + Dodecanoyl-ACP <-> (2E)-Dodecenoyl-[acp] + NADH + 2 H+ in the cytosol. Trans Dodec-2-Enoyl-[Acp] Reductase (EC 1.3.1.9, 2.3.1.86), encoded by hex:HPF57_0213.
- NADPH + 2 H+ + (2E)-Dodecenoyl-[acp] <-> NADP + Dodecanoyl-ACP in the cytosol. Enoyl-[Acyl-Carrier-Protein] Reductase (Nadph) (N-C12:0) (EC 1.3.1.10, 1.3.1.39, 2.3.1.85), encoded by hex:HPF57_0213.
- 2 H+ + R-3-hydroxypalmitoyl-acyl-carrierprotein- <-> H2O + (2E)-Hexadecenoyl-[acp] in the cytosol. Fatty-Acid Synthase (EC 2.3.1.85, 2.3.1.86, 4.2.1.61), encoded by hpo:HMPREF4655_20237.
- (2E)-Hexadecenoyl-[acp] + NADPH + H+ <-> hexadecanoyl-acp + NADP in the cytosol. Hexadecanoyl-[Acyl-Carrier Protein:Malonyl-Coa (EC 1.3.1.10, 2.3.1.85), encoded by hex:HPF57_0213.
- NAD + hexadecanoyl-acp <-> NADH + H+ + (2E)-Hexadecenoyl-[acp] in the cytosol. 2enoyl-acp reductase (c16:0) (EC 1.3.1.9, 2.3.1.86), encoded by hex:HPF57_0213.

Genes: hpx:HMPREF0462_1098, hps:HPSH_04090, hpo:HMPREF4655_21183, hpx:HMPREF0462_1097, ful:C4N20_00865, pmx:PERMA_1399, hpx:HMPREF0462_0855, hex:HPF57_0213, hpx:HMPREF0462_0143, hpo:HMPREF4655_20237, hpx:HMPREF0462_0857